One subsystem of KB1 (AGStecher/OMM12-Resource), a genome-scale metabolic model of Enterococcus faecalis: 20 reactions and 4 genes.

reaction | equation | compartment | EC | gene rule | PMID
Ethanol:NAD+ oxidoreductase | NAD + Ethanol <=> H+ + NADH + Acetaldehyde | cytosol | 1.1.1.1 | QQR11613_1 | -
Glycerol:NAD+ oxidoreductase | NAD + Glycerol <=> H+ + NADH + D-Glyceraldehyde | cytosol | 1.1.1.1 | QQR11613_1 or QQR13436_1 or QQR13508_1 | -
L-Leucine:2-oxoglutarate aminotransferase | 2-Oxoglutarate + L-Leucine <=> L-Glutamate + 4MOP | cytosol | 2.6.1.42 | QQR12397_1 | -
L-Valine:2-oxoglutarate aminotransferase | 2-Oxoglutarate + L-Valine <=> L-Glutamate + 3-Methyl-2-oxobutanoate | cytosol | 2.6.1.42 | QQR12397_1 | -
L-Isoleucine:2-oxoglutarate aminotransferase | 2-Oxoglutarate + L-Isoleucine <=> L-Glutamate + 3MOP | cytosol | 2.6.1.42 | QQR12397_1 | -
Retinol:NAD+ oxidoreductase | NAD + Retinol <=> H+ + NADH + Retinal | cytosol | 1.1.1.1 | QQR11613_1 | -
Propane-1,3-diol:NAD+ 1-oxidoreductase | H+ + NADH + Propanal <=> NAD + Optal | cytosol | 1.1.1.1 | QQR11613_1 | -
Phenylethylalcohol:NAD+ oxidoreductase | NAD + 2-phenylethanol <=> H+ + NADH + alpha-Tolualdehyde | cytosol | 1.1.1.1 | QQR11613_1 | -
4-Hydroxyphenylethanol:NAD+ oxidoreductase | NAD + Tyrosol <=> H+ + NADH + 4-Hydroxyphenylacetaldehyde | cytosol | 1.1.1.1 | QQR11613_1 | -
rxn03282 | NAD + 5beta-Cholestane-3alpha,7alpha,26-triol <=> H+ + NADH + 3alpha,7alpha-Dihydroxy-5beta-cholestan-26-al | cytosol | 1.1.1.1 | QQR11613_1 | -
3,4-Dihydroxyphenylethyleneglycol:NAD+ oxidoreductase | NAD + 3,4-Dihydroxyphenylethyleneglycol <=> H+ + NADH + 3,4-Dihydroxymandelaldehyde | cytosol | 1.1.1.1 | QQR11613_1 | -
3-Methylbutanol:NAD(P) oxidoreductase | NAD + Isoamyl alcohol <=> H+ + NADH + 3-Methylbutanal | cytosol | 1.1.1.1 | QQR11613_1 | -
1-hydroxymethylnaphthalene:NAD+ oxidoreductase | NAD + 1-Naphthalenemethanol <=> H+ + NADH + 1-Naphthaldehyde | cytosol | 1.1.1.1 | QQR11613_1 | -
(2-naphthyl)methanol:NAD+ oxidoreductase | NAD + (2-Naphthyl)methanol <=> H+ + NADH + 2-Naphthaldehyde | cytosol | 1.1.1.1 | QQR11613_1 | -
Trichloroethanol:NAD+ oxidoreductase | H+ + NADH + Chloral hydrate => H2O + NAD + Trichloroethanol | cytosol | 1.1.1.1 | QQR11613_1 | -
alcophosphamide:NAD+ oxidoreductase | H+ + NADH + Aldophosphamide <=> NAD + Alcophosphamide | cytosol | 1.1.1.1 | QQR11613_1 | -
2-phenyl-1,3-propanediol monocarbamate:NAD+ oxidoreductase | NAD + 2-Phenyl-1,3-propanediol monocarbamate <=> H+ + NADH + 3-Carbamoyl-2-phenylpropionaldehyde | cytosol | 1.1.1.1 | QQR11613_1 | -
4-hydroxy-5-phenyltetrahydro-1,3-oxazin-2-one:NAD+ oxidoreductase | NAD + 4-Hydroxy-5-phenyltetrahydro-1,3-oxazin-2-one <=> H+ + NADH + 5-Phenyl-1,3-oxazinane-2,4-dione | cytosol | 1.1.1.1 | QQR11613_1 | -
trans-3-Chloro-2-propene-1-ol:NAD+ oxidoreductase | NAD + trans-3-Chloro-2-propene-1-ol <=> H+ + NADH + 3-Chloroallyl aldehyde | cytosol | 1.1.1.1 | QQR11613_1 | -
cis-3-Chloro-2-propene-1-ol:NAD+ oxidoreductase | NAD + cis-3-Chloro-2-propene-1-ol <=> H+ + NADH + cis-3-Chloroallyl aldehyde | cytosol | 1.1.1.1 | QQR11613_1 | -

Genes: QQR11613_1, QQR13436_1, QQR13508_1, QQR12397_1

Subsystem: L-isoleucine degradation II